Sco4: formaldehyde assimilation I (serine pathway)
Organism: Streptomyces coelicolor A3(2)
1 reaction.

1. formaldehyde thf binding (RXN-2881)
   Formaldehyde + 5,6,7,8-Tetrahydrofolate => H2O + 5,10-Methylenetetrahydrofolate  (cytoplasm)
   Evidence: PMID 5954363